Gut microbiome atlas model msp_0076: Methane metabolism
Organism: Blautia wexlerae (metagenomic species pangenome msp_0076)
7 reactions.
The model file names no subsystems; reactions are grouped by the subsystem or pathway that their identifiers have in BiGG, VMH, KEGG or MetaCyc, so a group may be only a fragment of its pathway.

reaction | equation | compartment | EC | gene rule | PMID
rxn06299: Hydrogen:(acceptor) oxidoreductase | Coenzyme F420 + H2 => Reduced coenzyme F420 | cytosol | 1.12.98.1 | - | -
rxn07189: carbon-monoxide,water:ferredoxin oxidoreductase | H2O + CO + Oxidizedferredoxin <=> CO2 + 3 H+ + Reducedferredoxin | cytosol | 1.2.7.4 | - | -
rxn07849 | H2O + Formylmethanofuran <=> Formate + Methanofuran | cytosol | 1.2.99.5 | - | -
rxn00103: Formate:NADP+ oxidoreductase | NADP + Formate => NADPH + CO2 | cytosol | 1.2.1.43 | - | -
rxn00545: ATP:D-fructose-6-phosphate 1-phosphotransferase | ATP + D-fructose-6-phosphate => ADP + D-fructose-1,6-bisphosphate | cytosol | 2.7.1.11 | - | -
rxn00549: D-Fructose-1,6-bisphosphate 1-phosphohydrolase | H2O + D-fructose-1,6-bisphosphate => Phosphate + H+ + D-fructose-6-phosphate | cytosol | 3.1.3.11 | - | -
rxn00786: D-Fructose-1,6-bisphosphate D-glyceraldehyde-3-phosphate-lyase | D-fructose-1,6-bisphosphate <=> Glycerone-phosphate + Glyceraldehyde3-phosphate | cytosol | 4.1.2.13 | - | -